EMBL GEMs Corynebacterium mastitidis DSM 44356: genome-scale metabolic model of Corynebacterium mastitidis DSM 44356
Built automatically with CarveMe from the RefSeq genome (Machado et al. 2018, PMID 30192979).

The model has 1073 reactions, 813 metabolites and 535 genes. Metabolites by compartment: cytosol 581, periplasm 125, extracellular space 107.
The model file names no subsystems; reactions are grouped by the subsystem or pathway that their identifiers have in BiGG, VMH, KEGG or MetaCyc, so a group may be only a fragment of its pathway.

Subsystems (reactions, genes):
- Exchange and demand reactions: 108, 0
- Transport, Inner Membrane: 91, 35
- Cofactor and Prosthetic Group Biosynthesis: 90, 80
- Glycerophospholipid metabolism: 66, 11
- Transport: 66, 53
- Nucleotide Salvage Pathway: 65, 39
- Cell Envelope Biosynthesis: 52, 28
- Alternate Carbon Metabolism: 46, 31
- Transport, extracellular: 39, 23
- Transport, Outer Membrane Porin: 32, 0
- Membrane Lipid Metabolism: 26, 4
- Arginine and proline metabolism: 25, 19
- Purine and Pyrimidine Biosynthesis: 20, 19
- Tyrosine, Tryptophan, and Phenylalanine Metabolism: 20, 17
- Inorganic Ion Transport and Metabolism: 20, 13
- Oxidative Phosphorylation: 17, 15
- Reactions with no subsystem: 15, 7
- Glycolysis / Gluconeogenesis: 15, 21
- Valine, leucine, and isoleucine metabolism: 14, 11
- Histidine metabolism: 14, 15
- Murein Recycling: 12, 3
- Methionine Metabolism: 12, 11
- Threonine and Lysine Metabolism: 12, 15
- Folate Metabolism: 10, 9
- Citric Acid Cycle: 9, 10
- Glycine and Serine Metabolism: 9, 9
- Cysteine Metabolism: 8, 12
- Pentose phosphate pathway: 8, 7
- Alanine and Aspartate Metabolism: 7, 7
- Redox Metabolism: 7, 5
- Lysine metabolism: 6, 4
- Anaplerotic Reactions: 6, 6
- 4 hydroxyphenylacetate catabolism: 5, 2
- Transport, Outer Membrane: 5, 0
- Pyruvate metabolism: 5, 5
- Carbohydrates and related molecules: 5, 2
- Murein Biosynthesis: 5, 4
- Methylglyoxal Metabolism: 4, 2
- Nitrogen metabolism: 4, 3
- Polyprenyl Metabolism: 4, 1
- Galactose metabolism: 4, 1
- Tyrosine metabolism: 3, 1
- Vitamins and Cofactor Biosynthesis: 3, 3
- TCA cycle: 3, 4
- Glycerolipid metabolism: 3, 2
- Purine metabolism: 3, 1
- Valine, leucine and isoleucine degradation: 3, 2
- Fatty acid activation: 3, 3
- Sulfur metabolism: 3, 2
- Amino Acid Metabolism: 3, 5
- Butanoate metabolism: 2, 2
- Nucleotide Metabolism: 2, 2
- Glycine, serine and threonine metabolism: 2, 2
- Membrane bioenergetics: 2, 1
- Folate biosynthesis: 2, 1
- Riboflavin metabolism: 2, 3
- Glutamate metabolism: 2, 2
- Biomass and maintenance functions: 2, 3
- Gluconeogenesis: 2, 1
- Respiration: 2, 1
- Cofactor Metabolism: 2, 2
- Aromatic Compounds Degradation, B Ketoadipate pathway: 1, 0
- Benzoate degradation: 1, 1
- Aminosugars metabolism: 1, 1
- Carbohydrate Metabolism: 1, 1
- Lipids: 1, 0
- Thiamine metabolism: 1, 0
- IMP Biosynthesis: 1, 3
- Ubiquinone Biosynthesis: 1, 1
- Alternate Carbon and Nitrogen source, Amines and Polyamines Metabolism: 1, 1
- Other Amino Acid Metabolism: 1, 1
- Putative Transporters: 1, 1
- Pyrimidine metabolism: 1, 1
- Secondary transporters: 1, 0
- UTP/CTP de novo Synthesis: 1, 1
- Fatty Acid Degradation: 1, 2
- Respiratory chain: 1, 0
- Fatty Acid Metabolism: 1, 0
- Central Metabolism: 1, 3
- One carbon pool by folate: 1, 1
- Glyoxylate Metabolism: 1, 1
- Glyoxylate and dicarboxylate metabolism: 1, 1
- Glutathione metabolism: 1, 0
- Glycine, serine, alanine, and threonine metabolism: 1, 1
- Energy Metabolism: 1, 0
- Channel-type facilitator: 1, 3
- Starch and sucrose metabolism: 1, 1
- Fructose and mannose metabolism: 1, 1
- Inositol phosphate metabolism: 1, 1
- Nicotinate and nicotinamide metabolism: 1, 1
- Other: 1, 0
- CoA Biosynthesis: 1, 1
- Nucleotides: 1, 2
- FUM transport: 1, 1
- Cofactor and Prosthetic Group Metabolism: 1, 2
- Tryptophan metabolism: 1, 1
- UREA CYCLE: 1, 7

Biomass reaction Biomass reaction: 0.000215957 10-Formyltetrahydrofolate + 0.497466 L-Alanine + 0.000215957 S-Adenosyl-L-methionine + 0.286451 L-Arginine + 0.233442 L-Asparagine + 0.233442 L-Aspartate + 52.4155 ATP + 0.00504062 Calcium + 0.00504062 Chloride + 0.000557809 Coenzyme A + 9.68419e-05 Co2+ + 0.129292 CTP + 0.000686609 Cu2+ + 0.0886878 L-Cysteine + 0.0253397 DATP + 0.0261638 DCTP + 0.0261638 DGTP + 0.0253397 DTTP + 0.000215957 Flavin adenine dinucleotide oxidized + 0.00650293 Fe2+ + 0.00756142 Fe3+ + 0.254849 L-Glutamine + 0.254849 L-Glutamate + 0.59329 Glycine + 0.208303 GTP + 47.0666 H2O + 0.0917461 L-Histidine + 0.281354 L-Isoleucine + 0.189029 Potassium + 0.436303 L-Leucine + 0.332324 L-Lysine + 0.148832 L-Methionine + 0.00840103 Magnesium + 0.000215957 5,10-Methylenetetrahydrofolate + 0.000669178 Mn2+ + 9.68419e-05 Menaquinol 8 + 0.00177318 Nicotinamide adenine dinucleotide + 0.000432883 Nicotinamide adenine dinucleotide phosphate + 0.179414 L-Phenylalanine + 0.214074 L-Proline + 0.000215957 Pyridoxal 5'-phosphate + 0.000215957 Riboflavin + 0.208977 L-Serine + 0.004201 Sulfate + 0.000215957 5,6,7,8-Tetrahydrofolate + 0.000215957 Thiamine diphosphate + 0.245675 L-Threonine + 0.0550478 L-Tryptophan + 0.133541 L-Tyrosine + 0.0968419 Undecaprenyl-diphospho-N-acetylmuramoyl-(N-acetylglucosamine)-L-ala-D-glu-meso-2,6-diaminopimeloyl-D-ala-D-ala + 0.139553 UTP + 0.409798 L-Valine + 0.000330231 Zinc => 52.2462 ADP + 52.2462 H+ + 52.242 Phosphate + 0.749462 Diphosphate